# Cardiolipin Biosynthesis CL(14:1(11Z)/15:1(9Z)/15:1(9Z)/18:0) (PW009904)

Organism: Saccharomyces cerevisiae S288C
Source: YMDB

## Proteins
Probable 1-acyl-sn-glycerol-3-phosphate acyltransferase (SLC1, YDL052C, P33333); Glycerol-3-phosphate O-acyltransferase 1 (GPT1, YBL011W, P32784); Glycerol-3-phosphate O-acyltransferase 2 (GPT2, YKR067W, P36148); Lysophospholipid acyltransferase (ALE1, YOR175C, Q08548); CDP-diacylglycerol--glycerol-3-phosphate 3-phosphatidyltransferase (PGS1, YCL004W, P25578); Phosphatidate cytidylyltransferase (CDS1, YBR029C, P38221); Cardiolipin synthase (CRD1, YDL142C, Q07560); Lipase 5 (TGL5, YOR081C, Q12043); Lipase 4 (TGL4, YKR089C, P36165); Phosphatidylglycerophosphatase GEP4, mitochondrial (GEP4, YHR100C, P38812); Taz1p (N1NWI7); Cld1p (N1P9W4); Mitochondrial distribution and morphology protein 35 (MDM35, YKL053C-A, O60200); Mitochondrial distribution and morphology protein 10 (MDM10, YAL010C, P18409); Maintenance of mitochondrial morphology protein 1 (MMM1, YLL006W, P41800); Mitochondrial distribution and morphology protein 34 (MDM34, YGL219C, P53083); Phosphatidate cytidylyltransferase, mitochondrial (TAM41, YGR046W, P53230); Protein UPS1, mitochondrial (UPS1, YLR193C, Q05776); Lysophosphatidic acid:oleoyl-CoA acyltransferase 1 (LOA1, YPR139C, Q06508); Mitochondrial distribution and morphology protein 12 (MDM12, YOL009C, Q92328)

## Metabolites
Coenzyme A; Glycerol 3-phosphate; Pyrophosphate; LPA(16:0/0:0); Cytidine triphosphate; Palmityl-CoA; Dihydroxyacetone phosphate; Cytidine monophosphate; NADPH; NADP; hexadec-2-enoyl-CoA; palmitoyl-CoA; hydron; water; phosphate; PA(16:0/16:1(9Z)); CL(14:1(11Z)/15:1(9Z)/15:1(9Z)/18:0); 1-MLCL(0:0/16:0/16:0/16:0); 2-MLCL(16:0/16:0/16:0/0:0); CDP-DG(14:1(11Z)/15:1(9Z)); CDP-DG(15:1(9Z)/18:0); PA(14:1(11Z)/15:1(9Z)); PGP(16:0/16:0); PG(16:0/16:0); Glycerone phosphate

## Reactions of these enzymes among the pathway's metabolites
1. PA(14:1(11Z)/15:1(9Z)) + Hydrogen Ion + Cytidine triphosphate => Pyrophosphate + CDP-DG(14:1(11Z)/15:1(9Z)); enzyme: Phosphatidate cytidylyltransferase (CDS1), Phosphatidate cytidylyltransferase, mitochondrial (TAM41)
2. CDP-DG(14:1(11Z)/15:1(9Z)) + Glycerol 3-phosphate => PGP(16:0/16:0) + Hydrogen Ion + Cytidine monophosphate; enzyme: CDP-diacylglycerol--glycerol-3-phosphate 3-phosphatidyltransferase (PGS1)
3. PGP(16:0/16:0) + water => phosphate + PG(16:0/16:0); enzyme: Phosphatidylglycerophosphatase GEP4, mitochondrial (GEP4)
4. PG(16:0/16:0) + CDP-DG(15:1(9Z)/18:0) => Cytidine monophosphate + Hydrogen Ion + CL(14:1(11Z)/15:1(9Z)/15:1(9Z)/18:0); enzyme: Cardiolipin synthase (CRD1)
5. CL(14:1(11Z)/15:1(9Z)/15:1(9Z)/18:0) => 1-MLCL(0:0/16:0/16:0/16:0); enzyme: Cld1p (N1P9W4)
6. 2-MLCL(16:0/16:0/16:0/0:0) => CL(14:1(11Z)/15:1(9Z)/15:1(9Z)/18:0); enzyme: Taz1p (N1NWI7)